One subsystem of 1263019.0 (lanl/friendlyNets), a genome-scale metabolic model of Firmicutes bacterium CAG:341: 3 reactions and 3 genes.
The model file names no subsystems; reactions are grouped by the subsystem or pathway that their identifiers have in BiGG, VMH, KEGG or MetaCyc, so a group may be only a fragment of its pathway.

1. myo-Inositol:NAD+ 2-oxidoreductase, EC 1.1.1.18
   L-Inositol + NAD ⇌ 2-Inosose + NADH + H+  (cytosol)
   Genes: CDD63851.1

2. dTTP:alpha-D-glucose-1-phosphate thymidylyltransferase, EC 2.7.7.24
   Glucose-1-phosphate + TTP → PPi + dTDPglucose  (cytosol)
   Genes: CDD65177.1

3. dTDPglucose 4,6-hydro-lyase, EC 4.2.1.46
   dTDPglucose → dTDP-4-oxo-6-deoxy-D-glucose + H2O  (cytosol)
   Genes: CDD65178.1

Genes: CDD65178.1, CDD63851.1, CDD65177.1

Subsystem: Streptomycin biosynthesis